# Degradation of aromatic compounds - Roseateles sp. MS654
KEGG pathway roj01220
Organism: Roseateles sp. MS654 (Prokaryotes > Bacteria > Betaproteobacteria > Roseateles)
Derived from the reference map by orthology, which does not show that the pathway is active here.
Only part of this genome's gene assignments is listed here.
Class: Pathway map

Reactions:
- 3-Carboxy-cis,cis-muconate => 2-Carboxy-2,5-dihydro-5-oxofuran-2-acetate. 2-Carboxy-2,5-dihydro-5-oxofuran-2-acetate <=> 3-Carboxy-cis,cis-muconate (R03307, EC 5.5.1.2). Catalysed by 3-carboxy-cis,cis-muconate cycloisomerase: pcaB (ACO228_05460).
- 4-Hydroxybenzoate => 3,4-Dihydroxybenzoate. 4-Hydroxybenzoate + Oxygen + NADPH + H+ <=> 3,4-Dihydroxybenzoate + NADP+ + H2O (R01298, EC 1.14.13.2). Catalysed by p-hydroxybenzoate 3-monooxygenase: pobA (ACO228_23520).
